bin36_IDBA_re-assembly_contigs.fa_assembly.RAST.mdl (vicru93/Community-scale-metabolic-modelling-in-AD): Inorganic Ion Transport and Metabolism
Organism: an organism or community that the file does not name
11 reactions and 40 genes.
The model file names no subsystems; reactions are grouped by the subsystem or pathway that their identifiers have in BiGG, VMH, KEGG or MetaCyc, so a group may be only a fragment of its pathway.

1. Cadmium-translocating P-type ATPase, EC 3.6.3.46, 3.6.3.3
   H2O [cytosol] + ATP [cytosol] + Cd2+ [cytosol] → ADP [cytosol] + Phosphate [cytosol] + H+ [cytosol] + Cd2+ [extracellular space]
   Genes: bin36_IDBA_re-assembly_contigs.fa_assembly.RAST.CDS.1689 and bin36_IDBA_re-assembly_contigs.fa_assembly.RAST.CDS.1759 and bin36_IDBA_re-assembly_contigs.fa_assembly.RAST.CDS.1721 and bin36_IDBA_re-assembly_contigs.fa_assembly.RAST.CDS.1162 and bin36_IDBA_re-assembly_contigs.fa_assembly.RAST.CDS.1686 and bin36_IDBA_re-assembly_contigs.fa_assembly.RAST.CDS.466 and bin36_IDBA_re-assembly_contigs.fa_assembly.RAST.CDS.1678

2. arsenate reductase
   2 GSH + H+ + Arsenate ⇌ H2O + Oxidized glutathione + Arsenite  (cytosol)
   Genes: bin36_IDBA_re-assembly_contigs.fa_assembly.RAST.CDS.267_mRNA and bin36_IDBA_re-assembly_contigs.fa_assembly.RAST.CDS.267

3. phosphate-transporting ATPase, EC 3.6.3.27, 7.3.2.1
   H2O [cytosol] + ATP [cytosol] + Phosphate [extracellular space] → ADP [cytosol] + 2 Phosphate [cytosol] + H+ [cytosol]
   Genes: (bin36_IDBA_re-assembly_contigs.fa_assembly.RAST.CDS.519_mRNA and bin36_IDBA_re-assembly_contigs.fa_assembly.RAST.CDS.517_mRNA and bin36_IDBA_re-assembly_contigs.fa_assembly.RAST.CDS.517 and bin36_IDBA_re-assembly_contigs.fa_assembly.RAST.CDS.519 and bin36_IDBA_re-assembly_contigs.fa_assembly.RAST.CDS.520 and bin36_IDBA_re-assembly_contigs.fa_assembly.RAST.CDS.902 and bin36_IDBA_re-assembly_contigs.fa_assembly.RAST.CDS.518 and bin36_IDBA_re-assembly_contigs.fa_assembly.RAST.CDS.520_mRNA and bin36_IDBA_re-assembly_contigs.fa_assembly.RAST.CDS.518_mRNA and bin36_IDBA_re-assembly_contigs.fa_assembly.RAST.CDS.902_mRNA) or (bin36_IDBA_re-assembly_contigs.fa_assembly.RAST.CDS.1544_mRNA and bin36_IDBA_re-assembly_contigs.fa_assembly.RAST.CDS.814_mRNA and bin36_IDBA_re-assembly_contigs.fa_assembly.RAST.CDS.258_mRNA and bin36_IDBA_re-assembly_contigs.fa_assembly.RAST.CDS.1544 and bin36_IDBA_re-assembly_contigs.fa_assembly.RAST.CDS.257 and bin36_IDBA_re-assembly_contigs.fa_assembly.RAST.CDS.814 and bin36_IDBA_re-assembly_contigs.fa_assembly.RAST.CDS.252_mRNA and bin36_IDBA_re-assembly_contigs.fa_assembly.RAST.CDS.1664 and bin36_IDBA_re-assembly_contigs.fa_assembly.RAST.CDS.258 and bin36_IDBA_re-assembly_contigs.fa_assembly.RAST.CDS.1664_mRNA and bin36_IDBA_re-assembly_contigs.fa_assembly.RAST.CDS.252 and bin36_IDBA_re-assembly_contigs.fa_assembly.RAST.CDS.257_mRNA and bin36_IDBA_re-assembly_contigs.fa_assembly.RAST.CDS.1636 and bin36_IDBA_re-assembly_contigs.fa_assembly.RAST.CDS.1820 and bin36_IDBA_re-assembly_contigs.fa_assembly.RAST.CDS.1820_mRNA)

4. sulfate-transporting ATPase, EC 3.6.3.25
   H2O [cytosol] + ATP [cytosol] + Sulfate [extracellular space] → ADP [cytosol] + Phosphate [cytosol] + Sulfate [cytosol] + H+ [cytosol]
   Genes: bin36_IDBA_re-assembly_contigs.fa_assembly.RAST.CDS.1151 and bin36_IDBA_re-assembly_contigs.fa_assembly.RAST.CDS.1151_mRNA and bin36_IDBA_re-assembly_contigs.fa_assembly.RAST.CDS.1848_mRNA and bin36_IDBA_re-assembly_contigs.fa_assembly.RAST.CDS.1848

5. magnesium transport in/out via permease (no H+), EC 1.A.35.-.-
   Mg [cytosol] ⇌ Mg [extracellular space]
   Genes: bin36_IDBA_re-assembly_contigs.fa_assembly.RAST.CDS.1407 and bin36_IDBA_re-assembly_contigs.fa_assembly.RAST.CDS.1407_mRNA

6. cobalt (Co+2) transport via diffusion (extracellular to periplasm)
   Co2+ [cytosol] ⇌ Co2+ [extracellular space]
   Genes: bin36_IDBA_re-assembly_contigs.fa_assembly.RAST.CDS.1407 and bin36_IDBA_re-assembly_contigs.fa_assembly.RAST.CDS.1407_mRNA

7. Mercury (Hg+2) ABC transporter (periplasm)
   H2O [cytosol] + ATP [cytosol] + Hg2+ [cytosol] → ADP [cytosol] + Phosphate [cytosol] + H+ [cytosol] + Hg2+ [extracellular space]
   Genes: bin36_IDBA_re-assembly_contigs.fa_assembly.RAST.CDS.1689 and bin36_IDBA_re-assembly_contigs.fa_assembly.RAST.CDS.1759 and bin36_IDBA_re-assembly_contigs.fa_assembly.RAST.CDS.1721 and bin36_IDBA_re-assembly_contigs.fa_assembly.RAST.CDS.1162 and bin36_IDBA_re-assembly_contigs.fa_assembly.RAST.CDS.1686 and bin36_IDBA_re-assembly_contigs.fa_assembly.RAST.CDS.466 and bin36_IDBA_re-assembly_contigs.fa_assembly.RAST.CDS.1678

8. ATP phosphohydrolase (ferric-ion-transporting), EC 3.6.3.30
   H2O [cytosol] + ATP [cytosol] + fe3 [extracellular space] → ADP [cytosol] + Phosphate [cytosol] + H+ [cytosol] + fe3 [cytosol]

9. O2 transport via diffusion
   O2 [extracellular space] → O2 [cytosol]

10. enterobactin Fe(III) binding (spontaneous)
   Enterobactin + fe3 ⇌ Fe-enterochlin  (extracellular space)

11. Chloride/proton antiport
   H+ [cytosol] + 2 Cl- [extracellular space] → H+ [extracellular space] + 2 Cl- [cytosol]

Genes: bin36_IDBA_re-assembly_contigs.fa_assembly.RAST.CDS.1689, bin36_IDBA_re-assembly_contigs.fa_assembly.RAST.CDS.1759, bin36_IDBA_re-assembly_contigs.fa_assembly.RAST.CDS.1721, bin36_IDBA_re-assembly_contigs.fa_assembly.RAST.CDS.1162, bin36_IDBA_re-assembly_contigs.fa_assembly.RAST.CDS.1686, bin36_IDBA_re-assembly_contigs.fa_assembly.RAST.CDS.466, bin36_IDBA_re-assembly_contigs.fa_assembly.RAST.CDS.1678, bin36_IDBA_re-assembly_contigs.fa_assembly.RAST.CDS.267_mRNA, bin36_IDBA_re-assembly_contigs.fa_assembly.RAST.CDS.267, bin36_IDBA_re-assembly_contigs.fa_assembly.RAST.CDS.519_mRNA, bin36_IDBA_re-assembly_contigs.fa_assembly.RAST.CDS.517_mRNA, bin36_IDBA_re-assembly_contigs.fa_assembly.RAST.CDS.517, bin36_IDBA_re-assembly_contigs.fa_assembly.RAST.CDS.519, bin36_IDBA_re-assembly_contigs.fa_assembly.RAST.CDS.520, bin36_IDBA_re-assembly_contigs.fa_assembly.RAST.CDS.902, bin36_IDBA_re-assembly_contigs.fa_assembly.RAST.CDS.518, bin36_IDBA_re-assembly_contigs.fa_assembly.RAST.CDS.520_mRNA, bin36_IDBA_re-assembly_contigs.fa_assembly.RAST.CDS.518_mRNA, bin36_IDBA_re-assembly_contigs.fa_assembly.RAST.CDS.902_mRNA, bin36_IDBA_re-assembly_contigs.fa_assembly.RAST.CDS.1544_mRNA, bin36_IDBA_re-assembly_contigs.fa_assembly.RAST.CDS.814_mRNA, bin36_IDBA_re-assembly_contigs.fa_assembly.RAST.CDS.258_mRNA, bin36_IDBA_re-assembly_contigs.fa_assembly.RAST.CDS.1544, bin36_IDBA_re-assembly_contigs.fa_assembly.RAST.CDS.257, bin36_IDBA_re-assembly_contigs.fa_assembly.RAST.CDS.814, bin36_IDBA_re-assembly_contigs.fa_assembly.RAST.CDS.252_mRNA, bin36_IDBA_re-assembly_contigs.fa_assembly.RAST.CDS.1664, bin36_IDBA_re-assembly_contigs.fa_assembly.RAST.CDS.258, bin36_IDBA_re-assembly_contigs.fa_assembly.RAST.CDS.1664_mRNA, bin36_IDBA_re-assembly_contigs.fa_assembly.RAST.CDS.252, bin36_IDBA_re-assembly_contigs.fa_assembly.RAST.CDS.257_mRNA, bin36_IDBA_re-assembly_contigs.fa_assembly.RAST.CDS.1636, bin36_IDBA_re-assembly_contigs.fa_assembly.RAST.CDS.1820, bin36_IDBA_re-assembly_contigs.fa_assembly.RAST.CDS.1820_mRNA, bin36_IDBA_re-assembly_contigs.fa_assembly.RAST.CDS.1151, bin36_IDBA_re-assembly_contigs.fa_assembly.RAST.CDS.1151_mRNA, bin36_IDBA_re-assembly_contigs.fa_assembly.RAST.CDS.1848_mRNA, bin36_IDBA_re-assembly_contigs.fa_assembly.RAST.CDS.1848, bin36_IDBA_re-assembly_contigs.fa_assembly.RAST.CDS.1407, bin36_IDBA_re-assembly_contigs.fa_assembly.RAST.CDS.1407_mRNA